Peptidoglycan biosynthesis in Salmonella heidelberg (strain SL476)
Subsystem of Path2Models BMID000000141208, a genome-scale metabolic model of Salmonella heidelberg (strain SL476). It holds 14 reactions and 23 genes.
The model assigns no subsystems; reactions are grouped by the KEGG pathway of their KEGG reaction, so a group may be only a fragment of its pathway. Arrows are two-way because the pipeline did not curate directions.

1. UDP-N-acetylmuramoyl-L-alanyl-D-glutamyl-meso-2,6-diaminoheptanedioate:D-alanyl-D-alanine ligase(ADP-forming) (MNXR5251_i), EC 6.3.2.10, 6.3.2.15
   H(+) + UDP-N-acetylmuramoyl-L-alanyl-D-glutamyl-6-carboxy-L-lysyl-D-alanyl-D-alanine + ADP + phosphate <-> UDP-N-acetylmuramoyl-L-alanyl-D-gamma-glutamyl-meso-2,6-diaminoheptanedioate(4-) + ATP + D-alanyl-D-alanine  (intracellular)
   Genes: SeHA_C0136 or MetaCyc_GH9O_157_MONOMER

2. D-alanine:D-alanine ligase (ADP-forming) (MNXR614_i), EC 6.3.2.4
   H(+) + D-alanyl-D-alanine + ADP + phosphate <-> 2 D-alanine zwitterion + ATP  (intracellular)
   Genes: SeHA_C0142 or SeHA_C0476 or MetaCyc_GH9O_163_MONOMER or MetaCyc_GH9O_3205_MONOMER

3. UDP-N-acetylmuramoyl-L-alanyl-D-glutamyl-L-lysine:alanyl-D-alanine ligase (ADP-forming) (MNXR56012_i), EC 6.3.2.10
   H(+) + ADP + UDP-N-acetyl-alpha-D-muramoyl-L-alanyl-gamma-D-glutamyl-L-lysyl-D-alanyl-D-alanine + phosphate <-> ATP + D-alanyl-D-alanine + UDP-N-acetylmuramoyl-L-alanyl-D-gamma-glutamyl-L-lysine(3-)  (intracellular)
   Genes: SeHA_C0136

4. UDP-N-acetylmuramoyl-L-alanyl-D-glutamate:(L)-meso-2,6-diaminoheptanedioate gamma-ligase (ADP-forming) (MNXR5186_i), EC 6.3.2.13
   H(+) + UDP-N-acetylmuramoyl-L-alanyl-D-gamma-glutamyl-meso-2,6-diaminoheptanedioate(4-) + ADP + phosphate <-> ATP + meso-2,6-diaminopimelic acid dizwitterion + UDP-N-acetylmuramoyl-L-alanyl-D-glutamate(4-)  (intracellular)
   Genes: SeHA_C0135 or MetaCyc_GH9O_156_MONOMER

5. UDP-N-acetylmuramoyl-L-alanine:D-glutamate ligase(ADP-forming) (MNXR5205_i), EC 6.3.2.9
   H(+) + ADP + phosphate + UDP-N-acetylmuramoyl-L-alanyl-D-glutamate(4-) <-> UDP-N-acetylmuramoyl-L-alaninate(3-) + ATP + D-glutamate  (intracellular)
   Genes: SeHA_C0138 or MetaCyc_GH9O_159_MONOMER

6. UDP-N-acetylmuramate:L-alanine ligase (ADP-forming) (MNXR55986_i), EC 6.3.2.8
   H(+) + UDP-N-acetylmuramoyl-L-alaninate(3-) + ADP + phosphate <-> ATP + L-alanine zwitterion + UDP-N-acetyl-alpha-D-muramate  (intracellular)
   Genes: SeHA_C0141 or MetaCyc_GH9O_162_MONOMER

7. UDP-N-acetylmuramate:NADP+ oxidoreductase (MNXR56251_i), EC 1.1.1.158
   H(+) + NADH(2-) + UDP-N-acetyl-3-O-(1-carboxylatovinyl)-alpha-D-glucosamine <-> UDP-N-acetyl-alpha-D-muramate + NAD(+)  (intracellular)
   Genes: SeHA_C4467

8. UDP-N-acetylmuramate:NADP+ oxidoreductase (MNXR55988_i), EC 1.1.1.158
   H(+) + UDP-N-acetyl-3-O-(1-carboxylatovinyl)-alpha-D-glucosamine + NADPH <-> NADP(+) + UDP-N-acetyl-alpha-D-muramate  (intracellular)
   Genes: SeHA_C4467 or MetaCyc_GH9O_5114_MONOMER

9. undecaprenyl-diphosphate phosphohydrolase (MNXR56541_i), EC 3.6.1.27
   H2O + Undecaprenyl diphosphate <-> H(+) + ditrans,octacis-undecaprenyl phosphate + phosphate  (intracellular)
   Genes: SeHA_C3459 or MetaCyc_GH9O_2623_MONOMER or MetaCyc_GH9O_3990_MONOMER

10. UDPMurAc(oyl-L-Ala-D-gamma-Glu-L-Lys-D-Ala-D-Ala):undecaprenyl-phosphate phospho-N-acetylmuramoyl-pentapeptide-transferase (MNXR59903_i), EC 2.7.8.13
   undecaprenyldiphosphonato-N-acetylmuramoyl-L-alanyl-D-gamma-glutamyl-L-lysyl-D-alanyl-D-alanine + UMP(2-) <-> UDP-N-acetyl-alpha-D-muramoyl-L-alanyl-gamma-D-glutamyl-L-lysyl-D-alanyl-D-alanine + ditrans,octacis-undecaprenyl phosphate  (intracellular)
   Genes: SeHA_C0137

11. UDP-N-acetylmuramoyl-L-alanyl-gamma-D-glutamyl-meso-2,6-diaminopimeloyl-D-alanyl-D-alanine:undecaprenyl-phosphate phospho-N-acetylmuramoyl-pentapeptide-transferase (MNXR36199_i), EC 2.7.8.13
   UDP-N-acetylmuramoyl-L-alanyl-D-glutamyl-6-carboxy-L-lysyl-D-alanyl-D-alanine + ditrans,octacis-undecaprenyl phosphate <-> N-acetylmuramoyl-L-alanyl-D-glutamyl-meso-2,6-diaminopimelyl-D-alanyl-D-alanine-diphosphoundecaprenol + UMP(2-)  (intracellular)
   Genes: SeHA_C0137 or MetaCyc_GH9O_158_MONOMER

12. UDP-N-acetyl-D-glucosamine:undecaprenyl-diphospho-N-acetylmuramoyl-L-alanyl-gamma-D-glutamyl-meso-2,6-diaminopimeloyl-D-alanyl-D-alanine 4-beta-N-acetylglucosaminlytransferase (MNXR55985_i), EC 2.4.1.227
   H(+) + N-acetylmuramoyl-L-alanyl-D-glutamyl-meso-2,6-diaminopimelyl-D-alanyl-D-alanine-diphosphoundecaprenyl-N-acetylglucosamine + UDP <-> N-acetylmuramoyl-L-alanyl-D-glutamyl-meso-2,6-diaminopimelyl-D-alanyl-D-alanine-diphosphoundecaprenol + UDP-N-acetyl-alpha-D-glucosamine(2-)  (intracellular)
   Genes: SeHA_C0140 or MetaCyc_GH9O_161_MONOMER

13. Phosphoenolpyruvate:UDP-N-acetyl-D-glucosamine 1-carboxyvinyl-transferase (MNXR55980_i), EC 2.5.1.7
   UDP-N-acetyl-alpha-D-glucosamine(2-) + phosphoenolpyruvate <-> UDP-N-acetyl-3-O-(1-carboxylatovinyl)-alpha-D-glucosamine + phosphate  (intracellular)
   Genes: SeHA_C3604 or MetaCyc_GH9O_4114_MONOMER

14. UDP-N-acetyl-D-glucosamine:N-acetyl-alpha-D-muramyl(oyl-L-Ala-gamma-D-Glu-L-Lys-D-Ala-D-Ala)-diphosphoundecaprenol 4-beta-N-acetylglucosaminlytransferase (MNXR55984_i), EC 2.4.1.227
   H(+) + undecaprenyldiphosphonato-N-acetyl-(N-acetylglucosaminyl)muramoyl-L-alanyl-gamma-D-glutamyl-L-lysyl-D-alanyl-D-alanine + UDP <-> undecaprenyldiphosphonato-N-acetylmuramoyl-L-alanyl-D-gamma-glutamyl-L-lysyl-D-alanyl-D-alanine + UDP-N-acetyl-alpha-D-glucosamine(2-)  (intracellular)
   Genes: SeHA_C0140 or MetaCyc_GH9O_161_MONOMER